Microbial metabolism in diverse environments - Crossiella sp. CA-258035 (part 1 of 2)
KEGG pathway cros01120
Organism: Crossiella sp. CA-258035 (Prokaryotes > Bacteria > Actinomycetota > Crossiella)
Derived from the reference map by orthology, which does not show that the pathway is active here.
Class: Pathway map

## Pentose phosphate pathway (Pentose phosphate cycle) (module M00004, complete in this genome)
1) beta-D-Glucose 6-phosphate <=> D-Glucono-1,5-lactone 6-phosphate. beta-D-Glucose 6-phosphate + NADP+ <=> D-Glucono-1,5-lactone 6-phosphate + NADPH + H+ (R02736, EC 1.1.1.363, 1.1.1.49). Catalysed by glucose-6-phosphate 1-dehydrogenase: zwf (N8J89_14285). Alternatively: beta-D-Glucose 6-phosphate + NAD+ <=> D-Glucono-1,5-lactone 6-phosphate + NADH + H+ (R10907, EC 1.1.1.363). Catalysed by glucose-6-phosphate 1-dehydrogenase: zwf.
2) D-Glucono-1,5-lactone 6-phosphate <=> 6-Phospho-D-gluconate. D-Glucono-1,5-lactone 6-phosphate + H2O <=> 6-Phospho-D-gluconate (R02035, EC 3.1.1.31). Catalysed by 6-phosphogluconolactonase: pgl (N8J89_14155); 6-phosphogluconolactonase: N8J89_11155.
3) 6-Phospho-D-gluconate <=> D-Ribulose 5-phosphate. 6-Phospho-D-gluconate + NADP+ <=> D-Ribulose 5-phosphate + CO2 + NADPH + H+ (R01528, EC 1.1.1.44). Catalysed by 6-phosphogluconate dehydrogenase: gnd (N8J89_00015), gndA (N8J89_31430). Alternatively: 6-Phospho-D-gluconate + NAD+ <=> D-Ribulose 5-phosphate + CO2 + NADH + H+ (R10221, EC 1.1.1.343). Catalysed by 6-phosphogluconate dehydrogenase: gnd, gndA.
4) D-Ribulose 5-phosphate <=> D-Xylulose 5-phosphate (R01529, EC 5.1.3.1). Catalysed by ribulose-phosphate 3-epimerase: rpe (N8J89_28460).
5) From the product of step 3: D-Ribulose 5-phosphate <=> D-Ribose 5-phosphate. D-Ribose 5-phosphate <=> D-Ribulose 5-phosphate (R01056, EC 5.3.1.6). Catalysed by ribose 5-phosphate isomerase B: N8J89_06830.
6) D-Ribose 5-phosphate + D-Xylulose 5-phosphate <=> Sedoheptulose 7-phosphate + D-Glyceraldehyde 3-phosphate. Sedoheptulose 7-phosphate + D-Glyceraldehyde 3-phosphate <=> D-Ribose 5-phosphate + D-Xylulose 5-phosphate (R01641, EC 2.2.1.1). Catalysed by transketolase: N8J89_05685, tkt (N8J89_14270), N8J89_24820, N8J89_24825, N8J89_32540.
7) Sedoheptulose 7-phosphate + D-Glyceraldehyde 3-phosphate <=> D-Erythrose 4-phosphate + D-Fructose 6-phosphate (R08575, EC 2.2.1.2). Catalysed by transaldolase: tal (N8J89_14275).
8) D-Erythrose 4-phosphate + D-Xylulose 5-phosphate <=> D-Fructose 6-phosphate + D-Glyceraldehyde 3-phosphate. D-Fructose 6-phosphate + D-Glyceraldehyde 3-phosphate <=> D-Erythrose 4-phosphate + D-Xylulose 5-phosphate (R01067, EC 2.2.1.1). Catalysed by transketolase: N8J89_05685, tkt, N8J89_24820, N8J89_24825, N8J89_32540.
9) D-Fructose 6-phosphate <=> alpha-D-Glucose 6-phosphate. alpha-D-Glucose 6-phosphate <=> D-Fructose 6-phosphate (R13199, EC 5.3.1.9). Catalysed by glucose-6-phosphate isomerase: N8J89_14280.
10) alpha-D-Glucose 6-phosphate <=> beta-D-Glucose 6-phosphate (R02739, EC 5.3.1.9). Catalysed by glucose-6-phosphate isomerase: N8J89_14280.

## Entner-Doudoroff pathway, glucose-6P => glyceraldehyde-3P + pyruvate (module M00008, complete in this genome)
1) beta-D-Glucose 6-phosphate <=> D-Glucono-1,5-lactone 6-phosphate. Reaction R02736 (zwf), as in step 1 of module M00004.
2) D-Glucono-1,5-lactone 6-phosphate <=> 6-Phospho-D-gluconate. Reaction R02035 (pgl, N8J89_11155), as in step 2 of module M00004.
3) 6-Phospho-D-gluconate <=> 2-Dehydro-3-deoxy-6-phospho-D-gluconate. 6-Phospho-D-gluconate <=> 2-Dehydro-3-deoxy-6-phospho-D-gluconate + H2O (R02036, EC 4.2.1.12). Catalysed by phosphogluconate dehydratase: edd (N8J89_09785).
4) 2-Dehydro-3-deoxy-6-phospho-D-gluconate <=> D-Glyceraldehyde 3-phosphate + Pyruvate (R05605, EC 4.1.2.14). Catalysed by 2-dehydro-3-deoxyphosphogluconate aldolase / (4S)-4-hydroxy-2-oxoglutarate aldolase: eda (N8J89_09780), eda (N8J89_40245).

## Dissimilatory nitrate reduction, nitrate => ammonia (module M00530, complete in this genome)
1) Nitrate <=> Nitrite. Nitrite + Acceptor + H2O <=> Nitrate + Reduced acceptor (R00798, EC 1.7.99.-). Catalysed by assimilatory nitrate reductase electron transfer subunit: N8J89_36310; nitrate reductase / nitrite oxidoreductase, alpha subunit: N8J89_25570; nitrate reductase / nitrite oxidoreductase, beta subunit: narH (N8J89_25575); assimilatory nitrate reductase catalytic subunit: N8J89_36315; nitrate reductase gamma subunit: narI (N8J89_25585). Alternatively: Nitrate + Hydroquinone <=> Nitrite + Quinone + H2O (R09497, EC 1.7.5.1). Catalysed by nitrate reductase / nitrite oxidoreductase, alpha subunit: N8J89_25570; nitrate reductase / nitrite oxidoreductase, beta subunit: narH; nitrate reductase gamma subunit: narI.
2) Nitrite <=> Ammonia. Ammonia + 3 NAD+ + 2 H2O <=> Nitrite + 3 NADH + 3 H+ (R00787, EC 1.7.1.15). Catalysed by nitrite reductase (NADH) large subunit: nirB (N8J89_36260); nitrite reductase (NADH) small subunit: nirD (N8J89_36255).

## Reductive pentose phosphate cycle (Calvin cycle) (module M00165, partly present)
1) CO2 + D-Ribulose 1,5-bisphosphate <=> 3-Phospho-D-glycerate. Reaction R00024. No gene is listed for this step.
2) 3-Phospho-D-glycerate <=> 3-Phospho-D-glyceroyl phosphate. ATP + 3-Phospho-D-glycerate <=> ADP + 3-Phospho-D-glyceroyl phosphate (R01512, EC 2.7.2.3). Catalysed by phosphoglycerate kinase: N8J89_14090.
3) 3-Phospho-D-glyceroyl phosphate <=> D-Glyceraldehyde 3-phosphate. D-Glyceraldehyde 3-phosphate + Orthophosphate + NAD+ <=> 3-Phospho-D-glyceroyl phosphate + NADH + H+ (R01061, EC 1.2.1.12). Catalysed by glyceraldehyde 3-phosphate dehydrogenase (phosphorylating): gap (N8J89_14085).
4) D-Glyceraldehyde 3-phosphate <=> Glycerone phosphate (R01015, EC 5.3.1.1). Catalysed by triosephosphate isomerase (TIM): tpiA (N8J89_14095).
5) D-Glyceraldehyde 3-phosphate + Glycerone phosphate <=> D-Fructose 1,6-bisphosphate. D-Fructose 1,6-bisphosphate <=> Glycerone phosphate + D-Glyceraldehyde 3-phosphate (R01068, EC 4.1.2.13). Catalysed by fructose-bisphosphate aldolase, class II: N8J89_14610, fbaA (N8J89_40815).
6) D-Fructose 1,6-bisphosphate <=> D-Fructose 6-phosphate. D-Fructose 1,6-bisphosphate + H2O <=> D-Fructose 6-phosphate + Orthophosphate (R00762, EC 3.1.3.11). Catalysed by fructose-1,6-bisphosphatase II: glpX (N8J89_37020).
7) D-Fructose 6-phosphate + D-Glyceraldehyde 3-phosphate <=> D-Erythrose 4-phosphate + D-Xylulose 5-phosphate. Reaction R01067 (N8J89_05685, tkt, N8J89_24820, N8J89_24825, N8J89_32540), as in step 8 of module M00004.
8) D-Erythrose 4-phosphate + Glycerone phosphate <=> Sedoheptulose 1,7-bisphosphate. Sedoheptulose 1,7-bisphosphate <=> Glycerone phosphate + D-Erythrose 4-phosphate (R01829, EC 4.1.2.13). Catalysed by fructose-bisphosphate aldolase, class II: N8J89_14610, fbaA.
9) From the product of step 7: D-Erythrose 4-phosphate + D-Fructose 6-phosphate <=> Sedoheptulose 7-phosphate + D-Glyceraldehyde 3-phosphate. Reaction R08575 (tal), as in step 7 of module M00004.
10) From the product of step 8: Sedoheptulose 1,7-bisphosphate <=> Sedoheptulose 7-phosphate. Reaction R01845. No gene is listed for this step.
11) Sedoheptulose 7-phosphate + D-Glyceraldehyde 3-phosphate <=> D-Ribose 5-phosphate + D-Xylulose 5-phosphate. Reaction R01641 (N8J89_05685, tkt, N8J89_24820, N8J89_24825, N8J89_32540), as in step 6 of module M00004.
12) D-Ribose 5-phosphate <=> D-Ribulose 5-phosphate. Reaction R01056 (N8J89_06830), as in step 5 of module M00004.
13) From the product of step 11: D-Xylulose 5-phosphate <=> D-Ribulose 5-phosphate. Reaction R01529 (rpe), as in step 4 of module M00004.
14) D-Ribulose 5-phosphate <=> D-Ribulose 1,5-bisphosphate. Reaction R01523. No gene is listed for this step.

## Reductive citrate cycle (Arnon-Buchanan cycle) (module M00173, partly present)
1) Acetyl-CoA <=> Pyruvate. 2 Reduced ferredoxin + Acetyl-CoA + CO2 + 2 H+ <=> 2 Oxidized ferredoxin + Pyruvate + CoA (R01196, EC 1.2.7.11). Catalysed by 2-oxoglutarate/2-oxoacid ferredoxin oxidoreductase subunit alpha: N8J89_38780; 2-oxoglutarate/2-oxoacid ferredoxin oxidoreductase subunit beta: N8J89_38785.
2) Pyruvate <=> Phosphoenolpyruvate. Reaction R00199 or R00206. No gene is listed for this step.
3) Phosphoenolpyruvate <=> Oxaloacetate. Reaction R00345. No gene is listed for this step.
Alternative to steps 2-3: Pyruvate <=> Oxaloacetate. ATP + Pyruvate + HCO3- <=> ADP + Orthophosphate + Oxaloacetate (R00344, EC 6.4.1.1). Catalysed by pyruvate carboxylase: N8J89_34140.
4) Oxaloacetate <=> (S)-Malate. (S)-Malate + NAD+ <=> Oxaloacetate + NADH + H+ (R00342, EC 1.1.1.37). Catalysed by malate dehydrogenase: mdh (N8J89_37695).
5) (S)-Malate <=> Fumarate. (S)-Malate <=> Fumarate + H2O (R01082, EC 4.2.1.2). Catalysed by fumarate hydratase, class I: N8J89_10515; fumarate hydratase, class II: N8J89_37060.
6) Fumarate <=> Succinate. Quinone + Succinate <=> Hydroquinone + Fumarate (R02164, EC 1.3.5.1). Catalysed by succinate dehydrogenase flavoprotein subunit: sdhA (N8J89_04120), N8J89_09800, N8J89_12455; succinate dehydrogenase iron-sulfur subunit: N8J89_04115, N8J89_09805, N8J89_12460; succinate dehydrogenase cytochrome b subunit: sdhC (N8J89_04130), N8J89_12450; succinate dehydrogenase membrane anchor subunit: N8J89_04125.
7) Succinate <=> Succinyl-CoA. ATP + Succinate + CoA <=> ADP + Orthophosphate + Succinyl-CoA (R00405, EC 6.2.1.5). Catalysed by succinyl-CoA synthetase alpha subunit: sucD (N8J89_14760), sucD (N8J89_37815); succinyl-CoA synthetase beta subunit: sucC (N8J89_14755), sucC (N8J89_37820).
8) Succinyl-CoA <=> 2-Oxoglutarate. 2 Reduced ferredoxin + Succinyl-CoA + CO2 + 2 H+ <=> 2 Oxidized ferredoxin + 2-Oxoglutarate + CoA (R01197, EC 1.2.7.11, 1.2.7.3). Catalysed by 2-oxoglutarate/2-oxoacid ferredoxin oxidoreductase subunit alpha: N8J89_38780; 2-oxoglutarate/2-oxoacid ferredoxin oxidoreductase subunit beta: N8J89_38785.
9) 2-Oxoglutarate <=> Isocitrate. Isocitrate + NADP+ <=> 2-Oxoglutarate + CO2 + NADPH + H+ (R00267, EC 1.1.1.42). Catalysed by isocitrate dehydrogenase: N8J89_03565.
10) Isocitrate <=> cis-Aconitate. Isocitrate <=> cis-Aconitate + H2O (R01900, EC 4.2.1.3). Catalysed by aconitate hydratase: acnA (N8J89_13785).
11) cis-Aconitate <=> Citrate. Citrate <=> cis-Aconitate + H2O (R01325, EC 4.2.1.3). Catalysed by aconitate hydratase: acnA.
12) Citrate <=> (3S)-Citryl-CoA. Reaction R01322. No gene is listed for this step.
13) (3S)-Citryl-CoA <=> Oxaloacetate + Acetyl-CoA. Reaction R00354. No gene is listed for this step.

## Phenylacetate degradation, phenylaxetate => acetyl-CoA/succinyl-CoA (module M00878, partly present)
1) Phenylacetic acid <=> Phenylacetyl-CoA. ATP + Phenylacetic acid + CoA <=> AMP + Diphosphate + Phenylacetyl-CoA (R02539, EC 6.2.1.30). Catalysed by phenylacetate-CoA ligase: N8J89_35805.
2) Phenylacetyl-CoA <=> 2-(1,2-Epoxy-1,2-dihydrophenyl)acetyl-CoA. Phenylacetyl-CoA + Oxygen + NADPH + H+ <=> 2-(1,2-Epoxy-1,2-dihydrophenyl)acetyl-CoA + H2O + NADP+ (R09838, EC 1.14.13.149). Catalysed by ring-1,2-phenylacetyl-CoA epoxidase subunit PaaA: paaA (N8J89_38960); ring-1,2-phenylacetyl-CoA epoxidase subunit PaaB: paaB (N8J89_38955); ring-1,2-phenylacetyl-CoA epoxidase subunit PaaC: paaC (N8J89_38950); ring-1,2-phenylacetyl-CoA epoxidase subunit PaaD: paaJ (N8J89_38945); ring-1,2-phenylacetyl-CoA epoxidase subunit PaaE: paaK (N8J89_38940).
3) 2-(1,2-Epoxy-1,2-dihydrophenyl)acetyl-CoA <=> 2-Oxepin-2(3H)-ylideneacetyl-CoA (R09837, EC 5.3.3.18). Catalysed by 2-(1,2-epoxy-1,2-dihydrophenyl)acetyl-CoA isomerase: N8J89_36730.
4) 2-Oxepin-2(3H)-ylideneacetyl-CoA <=> 3-Oxo-5,6-dehydrosuberyl-CoA semialdehyde. Reaction R09836. No gene is listed for this step.
5) 3-Oxo-5,6-dehydrosuberyl-CoA semialdehyde <=> 3-Oxo-5,6-dehydrosuberyl-CoA. Reaction R09820. No gene is listed for this step.
6) 3-Oxo-5,6-dehydrosuberyl-CoA <=> 5-Carboxy-2-pentenoyl-CoA. 3-Oxo-5,6-dehydrosuberyl-CoA + CoA <=> 5-Carboxy-2-pentenoyl-CoA + Acetyl-CoA (R09839, EC 2.3.1.223). Catalysed by 2-(1,2-epoxy-1,2-dihydrophenyl)acetyl-CoA isomerase: N8J89_36730.
7) 5-Carboxy-2-pentenoyl-CoA <=> (3S)-3-Hydroxyadipyl-CoA. 5-Carboxy-2-pentenoyl-CoA + H2O <=> (3S)-3-Hydroxyadipyl-CoA (R06942, EC 4.2.1.17). Catalysed by enoyl-CoA hydratase: N8J89_30830, N8J89_34715, N8J89_38775; 3-hydroxyacyl-CoA dehydrogenase / enoyl-CoA hydratase / 3-hydroxybutyryl-CoA epimerase: N8J89_36570.
8) (3S)-3-Hydroxyadipyl-CoA <=> 3-Oxoadipyl-CoA. (3S)-3-Hydroxyadipyl-CoA + NAD+ <=> 3-Oxoadipyl-CoA + NADH + H+ (R06941, EC 1.1.1.157, 1.1.1.35). Catalysed by 3-hydroxybutyryl-CoA dehydrogenase: N8J89_03290, N8J89_12635, N8J89_35040; 3-hydroxyacyl-CoA dehydrogenase / enoyl-CoA hydratase / 3-hydroxybutyryl-CoA epimerase: N8J89_36570.
9) 3-Oxoadipyl-CoA <=> Succinyl-CoA. Succinyl-CoA + Acetyl-CoA <=> CoA + 3-Oxoadipyl-CoA (R00829, EC 2.3.1.16). Catalysed by acetyl-CoA acyltransferase: N8J89_13145, N8J89_29315, N8J89_10815.

## F420 biosynthesis, archaea (module M00378, partly present)
1) 5-Amino-6-(1-D-ribitylamino)uracil <=> 5-Amino-5-(4-hydroxybenzyl)-6-(D-ribitylimino)-5,6-dihydrouracil. 5-Amino-6-(1-D-ribitylamino)uracil + L-Tyrosine + S-Adenosyl-L-methionine <=> 5-Amino-5-(4-hydroxybenzyl)-6-(D-ribitylimino)-5,6-dihydrouracil + Iminoglycine + L-Methionine + 5'-Deoxyadenosine (R12161, EC 2.5.1.147). Catalysed by FO synthase: N8J89_04080.
2) 5-Amino-5-(4-hydroxybenzyl)-6-(D-ribitylimino)-5,6-dihydrouracil <=> 7,8-Didemethyl-8-hydroxy-5-deazariboflavin. 5-Amino-5-(4-hydroxybenzyl)-6-(D-ribitylimino)-5,6-dihydrouracil + S-Adenosyl-L-methionine <=> 7,8-Didemethyl-8-hydroxy-5-deazariboflavin + Ammonia + L-Methionine + 5'-Deoxyadenosine (R12162, EC 4.3.1.32). Catalysed by FO synthase: N8J89_04080.
3) New starting compound: (2S)-2-Phospholactate <=> (2S)-Lactyl-2-diphospho-5'-guanosine. (2S)-2-Phospholactate + GTP <=> (2S)-Lactyl-2-diphospho-5'-guanosine + Diphosphate (R09397, EC 2.7.7.68). Catalysed by 2-phospho-L-lactate/phosphoenolpyruvate guanylyltransferase: cofC (N8J89_34245).
4) (2S)-Lactyl-2-diphospho-5'-guanosine + 7,8-Didemethyl-8-hydroxy-5-deazariboflavin <=> Coenzyme F420-0. 7,8-Didemethyl-8-hydroxy-5-deazariboflavin + (2S)-Lactyl-2-diphospho-5'-guanosine <=> Coenzyme F420-0 + GMP (R09398, EC 2.7.8.28). Catalysed by LPPG:FO 2-phospho-L-lactate transferase: cofD (N8J89_04770).
5) Coenzyme F420-0 <=> Coenzyme F420-1. Coenzyme F420-0 + GTP + L-Glutamate <=> Coenzyme F420-1 + GDP + Orthophosphate (R09399, EC 6.3.2.31). Catalysed by dehydro coenzyme F420 reductase / coenzyme F420-0:L-glutamate ligase / coenzyme F420-1:gamma-L-glutamate ligase: N8J89_04765.
6) Coenzyme F420-1 <=> Coenzyme F420. Coenzyme F420-1 + GTP + L-Glutamate <=> Coenzyme F420 + GDP + Orthophosphate (R09400, EC 6.3.2.34). Catalysed by dehydro coenzyme F420 reductase / coenzyme F420-0:L-glutamate ligase / coenzyme F420-1:gamma-L-glutamate ligase: N8J89_04765.

## Trans-cinnamate degradation, trans-cinnamate => acetyl-CoA (module M00545, partly present)
1) trans-Cinnamate <=> cis-3-(3-Carboxyethenyl)-3,5-cyclohexadiene-1,2-diol. trans-Cinnamate + Oxygen + NADH + H+ <=> cis-3-(3-Carboxyethenyl)-3,5-cyclohexadiene-1,2-diol + NAD+ (R06783, EC 1.14.12.19). Catalysed by 3-phenylpropionate/trans-cinnamate dioxygenase ferredoxin component: N8J89_14400, N8J89_23400.
2) cis-3-(3-Carboxyethenyl)-3,5-cyclohexadiene-1,2-diol <=> trans-2,3-Dihydroxycinnamate. Reaction R06785. No gene is listed for this step.
3) From the substrate of step 1: trans-Cinnamate => trans-3-Hydroxycinnamate. Reaction R06781. No gene is listed for this step.
4) trans-3-Hydroxycinnamate <=> trans-2,3-Dihydroxycinnamate. trans-3-Hydroxycinnamate + Oxygen + NADH + H+ <=> trans-2,3-Dihydroxycinnamate + H2O + NAD+ (R06787, EC 1.14.13.127). Catalysed by 3-(3-hydroxy-phenyl)propionate hydroxylase: N8J89_37950.
5) trans-2,3-Dihydroxycinnamate <=> 2-Hydroxy-6-ketononatrienedioate. Reaction R06788. No gene is listed for this step.
6) 2-Hydroxy-6-ketononatrienedioate <=> 2-Hydroxy-2,4-pentadienoate. Reaction R06789. No gene is listed for this step.
7) 2-Hydroxy-2,4-pentadienoate <=> 4-Hydroxy-2-oxopentanoate. 2-Hydroxy-2,4-pentadienoate + H2O <=> 4-Hydroxy-2-oxopentanoate (R02601, EC 4.2.1.80). Catalysed by 2-keto-4-pentenoate hydratase: N8J89_29390.
8) 4-Hydroxy-2-oxopentanoate <=> Acetaldehyde. Acetaldehyde + Pyruvate <=> 4-Hydroxy-2-oxopentanoate (R00750, EC 4.1.3.39). Catalysed by 4-hydroxy 2-oxovalerate aldolase: dmpG (N8J89_29380).
9) Acetaldehyde <=> Acetyl-CoA. Acetaldehyde + CoA + NAD+ <=> Acetyl-CoA + NADH + H+ (R00228, EC 1.2.1.10). Catalysed by acetaldehyde dehydrogenase: N8J89_29385.

## Lysine degradation, bacteria, L-lysine => succinate (module M00956, partly present)
1) L-Lysine <=> Cadaverine. Reaction R00462. No gene is listed for this step.
2) Cadaverine <=> 5-Aminopentanal. Cadaverine + 2-Oxoglutarate <=> 5-Aminopentanal + L-Glutamate (R12214, EC 2.6.1.82). Catalysed by putrescine aminotransferase: N8J89_30575.
3) 5-Aminopentanal <=> 5-Aminopentanoate. Reaction R12215. No gene is listed for this step.
4) 5-Aminopentanoate <=> 5-Oxopentanoate. 5-Aminopentanoate + 2-Oxoglutarate <=> 5-Oxopentanoate + L-Glutamate (R02274, EC 2.6.1.48). Catalysed by 4-aminobutyrate aminotransferase / (S)-3-amino-2-methylpropionate transaminase / 5-aminovalerate transaminase: gabT (N8J89_37180).
5) 5-Oxopentanoate <=> Glutarate. 5-Oxopentanoate + NAD+ + H2O <=> Glutarate + NADH + H+ (R02401, EC 1.2.1.20). Catalysed by succinate-semialdehyde dehydrogenase / glutarate-semialdehyde dehydrogenase: N8J89_19530.
6) Glutarate + 2-Oxoglutarate <=> (S)-2-Hydroxyglutarate + Succinate. Reaction R12216. No gene is listed for this step.
7) (S)-2-Hydroxyglutarate <=> 2-Oxoglutarate. (S)-2-Hydroxyglutarate + Quinone <=> 2-Oxoglutarate + Hydroquinone (R12217, EC 1.1.5.13). Catalysed by (S)-2-hydroxyglutarate dehydrogenase: lhgO (N8J89_00725).

## Ectoine biosynthesis, aspartate => ectoine (module M00033, partly present)
1) L-Aspartate <=> 4-Phospho-L-aspartate. ATP + L-Aspartate <=> ADP + 4-Phospho-L-aspartate (R00480, EC 2.7.2.4). Catalysed by aspartate kinase: N8J89_01235.
2) 4-Phospho-L-aspartate <=> L-Aspartate 4-semialdehyde. L-Aspartate 4-semialdehyde + Orthophosphate + NADP+ <=> 4-Phospho-L-aspartate + NADPH + H+ (R02291, EC 1.2.1.11). Catalysed by aspartate-semialdehyde dehydrogenase: N8J89_01240.
3) L-Aspartate 4-semialdehyde <=> L-2,4-Diaminobutanoate. L-Glutamate + L-Aspartate 4-semialdehyde <=> 2-Oxoglutarate + L-2,4-Diaminobutanoate (R06977, EC 2.6.1.76). Catalysed by diaminobutyrate-2-oxoglutarate transaminase: ectB (N8J89_15310), N8J89_30810, N8J89_32485.
4) L-2,4-Diaminobutanoate <=> N(gamma)-Acetyldiaminobutyrate. Reaction R06978. No gene is listed for this step.
5) N(gamma)-Acetyldiaminobutyrate <=> Ectoine. Reaction R06979. No gene is listed for this step.

## Assimilatory sulfate reduction, sulfate => H2S (module M00176, partly present)
1) Sulfate <=> Adenylyl sulfate. ATP + Sulfate <=> Diphosphate + Adenylyl sulfate (R00529, EC 2.7.7.4). Catalysed by sulfate adenylyltransferase subunit 1: N8J89_07445; sulfate adenylyltransferase subunit 2: N8J89_07450.
2) Adenylyl sulfate <=> 3'-Phosphoadenylyl sulfate. Reaction R00509. No gene is listed for this step.
3) 3'-Phosphoadenylyl sulfate <=> Sulfite. Thioredoxin + 3'-Phosphoadenylyl sulfate <=> Thioredoxin disulfide + Sulfite + Adenosine 3',5'-bisphosphate (R02021, EC 1.8.4.8). Catalysed by phosphoadenosine phosphosulfate reductase: N8J89_07455.
4) Sulfite <=> Hydrogen sulfide. Hydrogen sulfide + 6 Oxidized ferredoxin + 3 H2O <=> Sulfite + 6 Reduced ferredoxin + 6 H+ (R00859, EC 1.8.7.1). Catalysed by sulfite reductase (ferredoxin): N8J89_07465.

## Further reactions
Acetyl-CoA <=> Malonyl-CoA. ATP + Acetyl-CoA + HCO3- <=> ADP + Orthophosphate + Malonyl-CoA (R00742, EC 6.4.1.2). Catalysed by acetyl-CoA/propionyl-CoA/long-chain acyl-CoA carboxylase, biotin carboxylase, biotin carboxyl carrier protein: N8J89_04410.
3-Hydroxypropionyl-CoA <=> Propenoyl-CoA. 3-Hydroxypropionyl-CoA <=> Propenoyl-CoA + H2O (R03045, EC 4.2.1.17). Catalysed by enoyl-CoA hydratase: N8J89_30830, N8J89_34715, N8J89_38775; 3-hydroxyacyl-CoA dehydrogenase / enoyl-CoA hydratase / 3-hydroxybutyryl-CoA epimerase: N8J89_36570.
Propanoyl-CoA <=> (S)-Methylmalonyl-CoA. ATP + Propanoyl-CoA + HCO3- <=> ADP + Orthophosphate + (S)-Methylmalonyl-CoA (R01859, EC 6.4.1.3). Catalysed by acetyl-CoA/propionyl-CoA/long-chain acyl-CoA carboxylase, biotin carboxylase, biotin carboxyl carrier protein: N8J89_04410; propionyl-CoA/long-chain acyl-CoA carboxylase carboxyl transferase subunit: N8J89_04455; acyl-CoA carboxylase epsilon subunit: N8J89_04450.
(S)-Methylmalonyl-CoA <=> (R)-Methylmalonyl-CoA. (R)-Methylmalonyl-CoA <=> (S)-Methylmalonyl-CoA (R02765, EC 5.1.99.1). Catalysed by methylmalonyl-CoA/ethylmalonyl-CoA epimerase: mce (N8J89_34950).
(R)-Methylmalonyl-CoA <=> Succinyl-CoA (R00833, EC 5.4.99.2). Catalysed by methylmalonyl-CoA mutase: mutA (N8J89_11040), scpA (N8J89_11045); methylmalonyl-CoA mutase, N-terminal domain: N8J89_13410.
Crotonoyl-CoA <=> (S)-3-Hydroxybutanoyl-CoA. (S)-3-Hydroxybutanoyl-CoA <=> Crotonoyl-CoA + H2O (R03026, EC 4.2.1.17). Catalysed by enoyl-CoA hydratase: N8J89_30830, N8J89_34715, N8J89_38775; 3-hydroxyacyl-CoA dehydrogenase / enoyl-CoA hydratase / 3-hydroxybutyryl-CoA epimerase: N8J89_36570.
(S)-3-Hydroxybutanoyl-CoA <=> Acetoacetyl-CoA. (S)-3-Hydroxybutanoyl-CoA + NAD+ <=> Acetoacetyl-CoA + NADH + H+ (R01975, EC 1.1.1.35). Catalysed by 3-hydroxyacyl-CoA dehydrogenase / enoyl-CoA hydratase / 3-hydroxybutyryl-CoA epimerase: N8J89_36570.
Acetoacetyl-CoA <=> Acetyl-CoA. 2 Acetyl-CoA <=> CoA + Acetoacetyl-CoA (R00238, EC 2.3.1.16, 2.3.1.9). Catalysed by acetyl-CoA C-acetyltransferase: N8J89_13145, N8J89_13185, N8J89_29315, N8J89_34945, N8J89_36565, N8J89_37285, N8J89_40735; acetyl-CoA acyltransferase: N8J89_13145, N8J89_29315, N8J89_10815.
2-Hydroxymuconate semialdehyde <=> 2-Hydroxymuconate. 2-Hydroxymuconate semialdehyde + NAD+ + H2O <=> 2-Hydroxymuconate + NADH + H+ (R02762, EC 1.2.1.85). Catalysed by aminomuconate-semialdehyde/2-hydroxymuconate-6-semialdehyde dehydrogenase: N8J89_10330.
2-Hydroxy-5-methyl-cis,cis-muconic semialdehyde <=> 2-Hydroxy-5-methyl-cis,cis-muconate. 2-Hydroxy-5-methyl-cis,cis-muconic semialdehyde + NAD+ + H2O <=> 2-Hydroxy-5-methyl-cis,cis-muconate + NADH + H+ (R05353, EC 1.2.1.85). Catalysed by aminomuconate-semialdehyde/2-hydroxymuconate-6-semialdehyde dehydrogenase: N8J89_10330.
(2S)-Ethylmalonyl-CoA <=> (2R)-Ethylmalonyl-CoA (R09979, EC 5.1.99.1). Catalysed by methylmalonyl-CoA/ethylmalonyl-CoA epimerase: mce.
(2R)-Ethylmalonyl-CoA <=> (2S)-Methylsuccinyl-CoA (R09292, EC 5.4.99.63). Catalysed by ethylmalonyl-CoA mutase: N8J89_35150.
Oxaloacetate + Acetyl-CoA <=> Citrate. Citrate + CoA <=> Acetyl-CoA + H2O + Oxaloacetate (R00351, EC 2.3.3.1). Catalysed by citrate synthase: N8J89_02845, N8J89_02915.
Isocitrate <=> Oxalosuccinate. Isocitrate + NADP+ <=> Oxalosuccinate + NADPH + H+ (R01899, EC 1.1.1.42). Catalysed by isocitrate dehydrogenase: N8J89_03565.
Oxalosuccinate <=> 2-Oxoglutarate. Oxalosuccinate <=> 2-Oxoglutarate + CO2 (R00268, EC 1.1.1.42). Catalysed by isocitrate dehydrogenase: N8J89_03565.
2-Oxoglutarate <=> L-Glutamate. L-Glutamate + NADP+ + H2O <=> 2-Oxoglutarate + Ammonia + NADPH + H+ (R00248, EC 1.4.1.13, 1.4.1.3). Catalysed by glutamate dehydrogenase (NAD(P)+): N8J89_22330, N8J89_27020, N8J89_31270; glutamate synthase (NADPH) large chain: gltB (N8J89_32375); glutamate synthase (NADPH) small chain: N8J89_32370.
Glutaryl-CoA <=> Crotonoyl-CoA. Glutaryl-CoA + Electron-transferring flavoprotein <=> Crotonoyl-CoA + Reduced electron-transferring flavoprotein + CO2 (R02488, EC 1.3.8.6). Catalysed by glutaryl-CoA dehydrogenase: N8J89_17325, N8J89_27060.
L-Lysine <=> D-Lysine (R00460, EC 5.1.1.10). Catalysed by amino-acid racemase: N8J89_22155.
Glycine <=> L-Serine. 5,10-Methylenetetrahydrofolate + Glycine + H2O <=> Tetrahydrofolate + L-Serine (R00945, EC 2.1.2.1). Catalysed by glycine hydroxymethyltransferase: N8J89_05960, N8J89_33420.
L-Serine <=> Hydroxypyruvate. L-Serine + Glyoxylate <=> Hydroxypyruvate + Glycine (R00588, EC 2.6.1.45). Catalysed by alanine-glyoxylate transaminase / serine-glyoxylate transaminase / serine-pyruvate transaminase: N8J89_28750.
D-Glycerate <=> 2-Phospho-D-glycerate. D-Glycerate + ATP <=> 2-Phospho-D-glycerate + ADP (R08572, EC 2.7.1.165). Catalysed by glycerate 2-kinase: N8J89_00310, N8J89_09230.
2-Phospho-D-glycerate <=> Phosphoenolpyruvate. 2-Phospho-D-glycerate <=> Phosphoenolpyruvate + H2O (R00658, EC 4.2.1.11). Catalysed by enolase 1/2/3: eno (N8J89_37475).
Acetate <=> Acetyl phosphate. ATP + Acetate <=> ADP + Acetyl phosphate (R00315, EC 2.7.2.1). Catalysed by acetate kinase: N8J89_22730.
Acetate <=> Acetyl-CoA. ATP + Acetate + CoA <=> AMP + Diphosphate + Acetyl-CoA (R00235, EC 6.2.1.1). Catalysed by acetyl-CoA synthetase: acs (N8J89_01440).
10-Formyltetrahydrofolate <=> 5,10-Methenyltetrahydrofolate. 5,10-Methenyltetrahydrofolate + H2O <=> 10-Formyltetrahydrofolate + H+ (R01655, EC 3.5.4.9). Catalysed by methylenetetrahydrofolate dehydrogenase (NADP+) / methenyltetrahydrofolate cyclohydrolase: N8J89_31295, N8J89_37705.
5,10-Methenyltetrahydrofolate <=> 5,10-Methylenetetrahydrofolate. 5,10-Methylenetetrahydrofolate + NADP+ <=> 5,10-Methenyltetrahydrofolate + NADPH (R01220, EC 1.5.1.5). Catalysed by methylenetetrahydrofolate dehydrogenase (NADP+) / methenyltetrahydrofolate cyclohydrolase: N8J89_31295, N8J89_37705.
5,10-Methylenetetrahydrofolate <=> 5-Methyltetrahydrofolate. 5-Methyltetrahydrofolate + NAD+ <=> 5,10-Methylenetetrahydrofolate + NADH + H+ (R07168, EC 1.5.1.54). Catalysed by methylenetetrahydrofolate reductase (NADH): N8J89_09540.
(2R)-O-Phospho-3-sulfolactate <=> (2R)-3-Sulfolactate. (2R)-O-Phospho-3-sulfolactate + H2O <=> (2R)-3-Sulfolactate + Orthophosphate (R05789, EC 3.1.3.71). Catalysed by 2-phosphosulfolactate phosphatase: N8J89_06825.
(2R)-3-Sulfolactate <=> 3-Sulfopyruvate. (2R)-3-Sulfolactate + NAD+ <=> 3-Sulfopyruvate + NADH + H+ (R07136, EC 1.1.1.37). Catalysed by malate dehydrogenase: mdh.
2-Hydroxy-5-carboxymethylmuconate semialdehyde <=> 5-Carboxymethyl-2-hydroxymuconate. 2-Hydroxy-5-carboxymethylmuconate semialdehyde + NAD+ + H2O <=> 5-Carboxymethyl-2-hydroxymuconate + NADH + H+ (R04418, EC 1.2.1.60). Catalysed by 5-carboxymethyl-2-hydroxymuconic-semialdehyde dehydrogenase: N8J89_15970.
Cyclohexane-1-carboxylate <=> Cyclohexane-1-carbonyl-CoA. Cyclohexane-1-carboxylate + CoA + ATP <=> Cyclohexane-1-carbonyl-CoA + AMP + Diphosphate (R05620, EC 6.2.1.-). Catalysed by cyclohexanecarboxylate-CoA ligase: N8J89_10350.
2-Hydroxycyclohexane-1-carbonyl-CoA <=> 2-Oxocyclohexane-1-carbonyl-CoA. 2-Hydroxycyclohexane-1-carbonyl-CoA + NAD+ <=> 2-Oxocyclohexane-1-carbonyl-CoA + NADH + H+ (R05582, EC 1.1.1.-). Catalysed by 2-hydroxycyclohexanecarboxyl-CoA dehydrogenase: N8J89_13430.
L-Ribulose 5-phosphate <=> D-Xylulose 5-phosphate (R05850, EC 5.1.3.4). Catalysed by L-ribulose-5-phosphate 4-epimerase: N8J89_16060.
2-Dehydro-3-deoxy-D-gluconate <=> 2-Dehydro-3-deoxy-6-phospho-D-gluconate. ATP + 2-Dehydro-3-deoxy-D-gluconate <=> ADP + 2-Dehydro-3-deoxy-6-phospho-D-gluconate (R01541, EC 2.7.1.45). Catalysed by 2-dehydro-3-deoxygluconokinase: N8J89_11825.
3-Oxopropanoate <=> Acetyl-CoA. 3-Oxopropanoate + CoA + NAD+ <=> Acetyl-CoA + CO2 + NADH + H+ (R00705, EC 1.2.1.18, 1.2.1.27). Catalysed by malonate-semialdehyde dehydrogenase (acetylating) / methylmalonate-semialdehyde dehydrogenase: N8J89_27990, N8J89_30850, N8J89_40150.
3-Oxopropanoate <=> Acetyl-CoA. 3-Oxopropanoate + CoA + NADP+ <=> Acetyl-CoA + CO2 + NADPH + H+ (R00706, EC 1.2.1.18). Catalysed by malonate-semialdehyde dehydrogenase (acetylating) / methylmalonate-semialdehyde dehydrogenase: N8J89_27990, N8J89_30850, N8J89_40150.
D-Fructose 6-phosphate <=> D-Fructose 1,6-bisphosphate. ATP + D-Fructose 6-phosphate <=> ADP + D-Fructose 1,6-bisphosphate (R00756, EC 2.7.1.11). Catalysed by ATP-dependent phosphofructokinase / diphosphate-dependent phosphofructokinase: N8J89_09465.
2-Oxo-2,3-dihydrofuran-5-acetate <=> 3-Oxoadipate. 2-Oxo-2,3-dihydrofuran-5-acetate + H2O <=> 3-Oxoadipate (R02991, EC 3.1.1.24). Catalysed by 3-oxoadipate enol-lactonase: pcaD (N8J89_22930), N8J89_25115.
(Z)-But-2-ene-1,2,3-tricarboxylate <=> (2S,3R)-3-Hydroxybutane-1,2,3-tricarboxylate. (2S,3R)-3-Hydroxybutane-1,2,3-tricarboxylate <=> (Z)-But-2-ene-1,2,3-tricarboxylate + H2O (R04425, EC 4.2.1.99). Catalysed by aconitate hydratase A / 2-methylisocitrate dehydratase: acnA.
Acetaldehyde <=> Acetate. Acetaldehyde + NAD+ + H2O <=> Acetate + NADH + H+ (R00710, EC 1.2.1.3). Catalysed by aldehyde dehydrogenase (NAD+): N8J89_04220, N8J89_13260.
Acetate <=> Acetyl-CoA. ATP + Acetate + CoA <=> ADP + Acetyl-CoA + Orthophosphate (R00229, EC 6.2.1.13). Catalysed by acetate---CoA ligase (ADP-forming): N8J89_13420.
Acetaldehyde <=> Acetate. Acetaldehyde + NADP+ + H2O <=> Acetate + NADPH + H+ (R00711, EC 1.2.1.-). Catalysed by aldehyde dehydrogenase: N8J89_11145.
Glycolate <=> Glyoxylate. Glycolate + Oxygen <=> Glyoxylate + Hydrogen peroxide (R00475, EC 1.1.3.15). Catalysed by glycolate dehydrogenase FAD-linked subunit: N8J89_40880.
Glycolate <=> Glyoxylate. Glycolate + Acceptor <=> Glyoxylate + Reduced acceptor (R00476, EC 1.1.99.14). Catalysed by glycolate dehydrogenase FAD-linked subunit: N8J89_40880.
Fumarate + Acetoacetate <=> 4-Fumarylacetoacetate. Acetoacetate + Fumarate <=> 4-Fumarylacetoacetate + H2O (R01364, EC 3.7.1.2). Catalysed by fumarylacetoacetase: fahA (N8J89_40985).
(S)-Malate <=> Glyoxylate. (S)-Malate + CoA <=> Acetyl-CoA + H2O + Glyoxylate (R00472, EC 2.3.3.9). Catalysed by malate synthase: aceB (N8J89_38120).
Pyruvate <=> Phosphoenolpyruvate. ATP + Pyruvate <=> ADP + Phosphoenolpyruvate (R00200, EC 2.7.1.40). Catalysed by pyruvate kinase: pyk (N8J89_32320).
Phosphoenolpyruvate <=> Enolpyruvoyl-2-diphospho-5'-guanosine. Phosphoenolpyruvate + GTP <=> Enolpyruvoyl-2-diphospho-5'-guanosine + Diphosphate (R12646, EC 2.7.7.105). Catalysed by 2-phospho-L-lactate/phosphoenolpyruvate guanylyltransferase: cofC.
Enolpyruvoyl-2-diphospho-5'-guanosine + 7,8-Didemethyl-8-hydroxy-5-deazariboflavin <=> Dehydro coenzyme F420-0. Enolpyruvoyl-2-diphospho-5'-guanosine + 7,8-Didemethyl-8-hydroxy-5-deazariboflavin <=> GMP + Dehydro coenzyme F420-0 (R12648, EC 2.7.8.28). Catalysed by LPPG:FO 2-phospho-L-lactate transferase: cofD.
Dehydro coenzyme F420-0 <=> Coenzyme F420-0. Coenzyme F420-0 + FMN <=> Dehydro coenzyme F420-0 + Reduced FMN (R12720, EC 1.3.8.17). Catalysed by dehydro coenzyme F420 reductase / coenzyme F420-0:L-glutamate ligase / coenzyme F420-1:gamma-L-glutamate ligase: N8J89_04765.
Pyruvate <=> Acetyl-CoA. Pyruvate + CoA + NAD+ <=> Acetyl-CoA + CO2 + NADH + H+ (R00209, EC 1.2.1.104). Catalysed by pyruvate dehydrogenase E1 component: aceE (N8J89_08670); dihydrolipoyl dehydrogenase: lpdA (N8J89_09150), lpdA (N8J89_23020); pyruvate dehydrogenase E2 component (dihydrolipoyllysine-residue acetyltransferase): sucB (N8J89_09145).
Succinate semialdehyde <=> Succinate. Succinate semialdehyde + NAD+ + H2O <=> Succinate + NADH + H+ (R00713, EC 1.2.1.16). Catalysed by succinate-semialdehyde dehydrogenase / glutarate-semialdehyde dehydrogenase: N8J89_19530.
Succinate semialdehyde <=> Succinate. Succinate semialdehyde + NADP+ + H2O <=> Succinate + NADPH + H+ (R00714, EC 1.2.1.16, 1.2.1.79). Catalysed by succinate-semialdehyde dehydrogenase / glutarate-semialdehyde dehydrogenase: N8J89_19530.
(S)-3-Hydroxybutanoyl-CoA <=> Acetoacetyl-CoA. (S)-3-Hydroxybutanoyl-CoA + NADP+ <=> Acetoacetyl-CoA + NADPH + H+ (R01976, EC 1.1.1.157). Catalysed by 3-hydroxybutyryl-CoA dehydrogenase: N8J89_03290, N8J89_12635, N8J89_35040.
Oxaloacetate <=> Phosphoenolpyruvate. GTP + Oxaloacetate <=> GDP + Phosphoenolpyruvate + CO2 (R00431, EC 4.1.1.32). Catalysed by phosphoenolpyruvate carboxykinase (GTP): N8J89_41135.
Oxaloacetate <=> Phosphoenolpyruvate. ITP + Oxaloacetate <=> IDP + Phosphoenolpyruvate + CO2 (R00726, EC 4.1.1.32). Catalysed by phosphoenolpyruvate carboxykinase (GTP): N8J89_41135.
Adipate semialdehyde <=> Adipate. Adipate semialdehyde + NADP+ + H2O <=> Adipate + NADPH + H+ (R05099, EC 1.2.1.4). Catalysed by NADP-dependent aldehyde dehydrogenase: N8J89_10455.
L-Glutamate <=> L-Glutamine. 2 L-Glutamate + NADP+ <=> L-Glutamine + 2-Oxoglutarate + NADPH + H+ (R00114, EC 1.4.1.13). Catalysed by glutamate synthase (NADPH) large chain: gltB; glutamate synthase (NADPH) small chain: N8J89_32370.
L-Glutamate <=> 2-Oxoglutarate. L-Glutamate + NAD+ + H2O <=> 2-Oxoglutarate + Ammonia + NADH + H+ (R00243, EC 1.4.1.2, 1.4.1.3). Catalysed by glutamate dehydrogenase (NAD(P)+): N8J89_22330, N8J89_27020, N8J89_31270; glutamate dehydrogenase: N8J89_06710.
2-Oxoglutarate <=> Succinyl-CoA. 2-Oxoglutarate + CoA + NAD+ <=> Succinyl-CoA + CO2 + NADH + H+ (R08549, EC 1.2.1.105). Catalysed by dihydrolipoyl dehydrogenase: lpdA; multifunctional 2-oxoglutarate metabolism enzyme: N8J89_05200.
4-Aminobutanoate <=> Succinate semialdehyde. 4-Aminobutanoate + 2-Oxoglutarate <=> Succinate semialdehyde + L-Glutamate (R01648, EC 2.6.1.19). Catalysed by 4-aminobutyrate aminotransferase: N8J89_27980; 4-aminobutyrate aminotransferase / (S)-3-amino-2-methylpropionate transaminase / 5-aminovalerate transaminase: gabT.
L-Glutamate <=> L-Glutamyl-tRNA(Glu). tRNA(Glu) + L-Glutamate + ATP <=> L-Glutamyl-tRNA(Glu) + Diphosphate + AMP (R05578, EC 6.1.1.17). Catalysed by glutamyl-tRNA synthetase: gltX (N8J89_34305).
L-Glutamyl-tRNA(Glu) <=> (S)-4-Amino-5-oxopentanoate. L-Glutamyl-tRNA(Glu) + NADPH + H+ <=> (S)-4-Amino-5-oxopentanoate + tRNA(Glu) + NADP+ (R04109, EC 1.2.1.70). Catalysed by glutamyl-tRNA reductase: N8J89_39170.
(S)-4-Amino-5-oxopentanoate <=> 5-Aminolevulinate. 5-Aminolevulinate <=> (S)-4-Amino-5-oxopentanoate (R02272, EC 5.4.3.8). Catalysed by glutamate-1-semialdehyde 2,1-aminomutase: N8J89_08585, N8J89_19775, hemL (N8J89_39105).
5-Aminolevulinate <=> Porphobilinogen. 2 5-Aminolevulinate <=> Porphobilinogen + 2 H2O (R00036, EC 4.2.1.24). Catalysed by porphobilinogen synthase: hemB (N8J89_39155).
Porphobilinogen <=> Hydroxymethylbilane. 4 Porphobilinogen + H2O <=> Hydroxymethylbilane + 4 Ammonia (R00084, EC 2.5.1.61). Catalysed by hydroxymethylbilane synthase: hemC (N8J89_39165).
Hydroxymethylbilane <=> Uroporphyrinogen III. Hydroxymethylbilane <=> Uroporphyrinogen III + H2O (R03165, EC 4.2.1.75). Catalysed by uroporphyrinogen-III synthase: N8J89_36250; uroporphyrinogen III methyltransferase / synthase: N8J89_39160.
